Purine metabolism in Bacillus subtilis subsp. spizizenii (strain ATCC 23059 / NRRL B-14472 / W23)
Subsystem of Path2Models BMID000000141206, a genome-scale metabolic model of Bacillus subtilis subsp. spizizenii (strain ATCC 23059 / NRRL B-14472 / W23). It holds 83 reactions and 66 genes.
The model assigns no subsystems; reactions are grouped by the KEGG pathway of their KEGG reaction, so a group may be only a fragment of its pathway. Arrows are two-way because the pipeline did not curate directions.

- pyruvate + ATP ⇌ H(+) + ADP + phosphoenolpyruvate in the intracellular. ATP:pyruvate 2-O-phosphotransferase (EC 2.7.1.40), encoded by BSUW23_14185 or BSUW23_11150 or BSUW23_17245. KEGG R00200.
- H(+) + pyruvate + GTP ⇌ H(+) + GDP(2-) + phosphoenolpyruvate in the intracellular. GTP:pyruvate 2-O-phosphotransferase (EC 2.7.1.40), encoded by BSUW23_14185 or BSUW23_11150. KEGG R00430.
- thioredoxin + GDP(2-) ⇌ thioredoxin disulfide + H2O + dGDP in the intracellular. 2'-Deoxyguanosine 5'-diphosphate:oxidized-thioredoxin 2'-oxidoreductase (EC 1.17.4.1), encoded by BSUW23_08940 or BSUW23_08945. KEGG R02019.
- dGDP + ADP ⇌ ATP + dGMP(2-) in the intracellular. ATP:dGMP phosphotransferase (EC 2.7.4.12, 2.7.4.8), encoded by BSUW23_08070. KEGG R02090.
- H(+) + dGMP(2-) + ADP ⇌ ATP + 2'-deoxyguanosine in the intracellular. ATP:deoxyguanosine 5'-phosphotransferase (EC 2.7.1.113, 2.7.1.74), encoded by BSUW23_00080 or BSUW23_00075. KEGG R01967.
- guanine + 2-deoxy-alpha-D-ribose 1-phosphate(2-) ⇌ 2'-deoxyguanosine + phosphate in the intracellular. Deoxyguanosine:orthophosphate ribosyltransferase (EC 2.4.2.1, 2.4.2.4), encoded by BSUW23_10490 or BSUW23_11535. KEGG R01969.
- H2O + dGMP(2-) ⇌ 2'-deoxyguanosine + phosphate in the intracellular. 2'-Deoxyguanosine 5'-monophosphate phosphohydrolase (EC 3.1.3.2, 3.1.3.31, 3.1.3.5, 3.1.3.6, 3.6.1.11), encoded by BSUW23_00075. KEGG R01968.
- H2O + dGTP(3-) ⇌ H(+) + diphosphate(3-) + dGMP(2-) in the intracellular. 2'-Deoxyguanosine 5'-triphosphate diphosphohydrolase (EC 3.5.4.25, 3.6.1.-, 3.6.1.19, 3.6.1.23, 3.6.1.55, 3.6.1.56), encoded by BSUW23_13755. KEGG R01855.
- H2O + L-glutamine zwitterion + 5-phosphoribosyl diphosphate ⇌ diphosphate(3-) + 5-phosphonato-D-ribosylaminium(1-) + L-glutamate in the intracellular. 5-phosphoribosylamine:diphosphate phospho-alpha-D-ribosyltransferase (glutamate-amidating) (EC 2.4.2.14), encoded by BSUW23_03290. KEGG R01072.
- H2O + 5'-xanthylate(2-) + ATP + L-glutamine zwitterion ⇌ 2 H(+) + diphosphate(3-) + GMP(3-) + AMP + L-glutamate in the intracellular. Xanthosine-5'-phosphate:L-glutamine amido-ligase (AMP-forming) (EC 6.3.4.1, 6.3.5.2), encoded by BSUW23_03225. KEGG R01231.
- H2O + ATP + L-glutamine zwitterion + N(2)-formyl-N(1)-(5-phospho-D-ribosyl)glycinamide(2-) ⇌ H(+) + 2-(Formamido)-N1-(5-prime-phosphoribosyl)acetamidine + ADP + L-glutamate + phosphate in the intracellular. 5'-Phosphoribosylformylglycinamide:L-glutamine amido-ligase (ADP-forming) (EC 6.3.5.3), encoded by BSUW23_03275 or BSUW23_03280 or BSUW23_03285. KEGG R04463.
- H(+) + ATP + 2-(Formamido)-N1-(5-prime-phosphoribosyl)acetamidine ⇌ H(+) + 5-amino-1-(5-phosphonato-D-ribosyl)imidazol-3-ium + ADP + phosphate in the intracellular. 2-(Formamido)-N1-(5-phosphoribosyl)acetamidine cyclo-ligase (ADP-forming) (EC 6.3.3.1), encoded by BSUW23_03295. KEGG R04208.
- 2 H(+) + 5-carboxylatoamino-1-(5-O-phosphonato-D-ribosyl)imidazole(3-) + ADP + phosphate ⇌ ATP + 5-amino-1-(5-phosphonato-D-ribosyl)imidazol-3-ium + bicarbonate in the intracellular. 5-amino-1-(5-phospho-D-ribosyl)imidazole:carbon-dioxide ligase (ADP-forming) (EC 6.3.4.18), encoded by BSUW23_03260. KEGG R07404.
- 2 H(+) + GMP(3-) + NADPH ⇌ IMP(2-) + NH4(+) + NADP(+) in the intracellular. inosine-5'-phosphate:NADP+ oxidoreductase (aminating) (EC 1.6.6.8, 1.7.1.7), encoded by BSUW23_15625. KEGG R01134.
- H(+) + IMP(2-) + L-aspartate(1-) + GTP ⇌ 2 H(+) + GDP(2-) + N(6)-(1,2-dicarboxylatoethyl)-AMP(4-) + phosphate in the intracellular. IMP:L-aspartate ligase (GDP-forming) (EC 6.3.4.4), encoded by BSUW23_20165. KEGG R01135.
- AMP + fumarate(2-) ⇌ N(6)-(1,2-dicarboxylatoethyl)-AMP(4-) in the intracellular. N6-(1,2-dicarboxyethyl)AMP AMP-lyase (fumarate-forming) (EC 4.3.2.2), encoded by BSUW23_03265. KEGG R01083.
- H(+) + GMP(3-) + ATP ⇌ GDP(2-) + ADP in the intracellular. ATP:GMP phosphotransferase (EC 2.7.4.8), encoded by BSUW23_08070. KEGG R00332.
- A 3'-phosphopolynucleotide + phosphate ⇌ GDP(2-) + A 3'-phosphopolynucleotide in the intracellular. polyribonucleotide:phosphate guanylyltransferase (EC 2.7.7.8), encoded by BSUW23_08595. KEGG R00439.
- A 3'-phosphopolynucleotide + phosphate ⇌ A 3'-phosphopolynucleotide + ADP in the intracellular. polyribonucleotide:phosphate adenylyltransferase (EC 2.7.7.8), encoded by BSUW23_08595. KEGG R00437.
- ATP + A 3'-phosphopolynucleotide ⇌ diphosphate(3-) + A 3'-phosphopolynucleotide in the intracellular. ATP:polynucleotide adenylyltransferase (EC 2.7.7.19, 2.7.7.48, 2.7.7.6), encoded by BSUW23_00545 or BSUW23_00550 or BSUW23_00725 or BSUW23_08075 or BSUW23_18355. KEGG R00435.
- A 3'-phosphopolynucleotide + GTP ⇌ diphosphate(3-) + A 3'-phosphopolynucleotide in the intracellular. GTP:RNA guanylyltransferase (DNA-directed) (EC 2.7.7.48, 2.7.7.6), encoded by BSUW23_00545 or BSUW23_00550 or BSUW23_00725 or BSUW23_08075 or BSUW23_18355. KEGG R00441.
- diphosphate(3-) + DNA ⇌ dATP + DNA in the intracellular. Deoxyadenosine 5'-triphosphate:DNA deoxynucleotidyltransferase (DNA-directed) (EC 2.7.7.7), encoded by BSUW23_00015 or BSUW23_00100 or BSUW23_00160 or BSUW23_08540 or BSUW23_12670 or BSUW23_14140 or BSUW23_14210. KEGG R00375.
- ATP + dADP ⇌ dATP + ADP in the intracellular. ATP:dADP phosphotransferase (EC 2.7.4.6), encoded by BSUW23_11150 or BSUW23_14185. KEGG R01137.
- pyruvate + dATP ⇌ H(+) + dADP + phosphoenolpyruvate in the intracellular. dATP:pyruvate 2-O-phosphotransferase (EC 2.7.1.40), encoded by BSUW23_14185 or BSUW23_11150. KEGG R01138.
- thioredoxin + ADP ⇌ thioredoxin disulfide + H2O + dADP in the intracellular. 2'-Deoxyadenosine 5'-diphosphate:oxidized-thioredoxin 2'-oxidoreductase (EC 1.17.4.1), encoded by BSUW23_08940 or BSUW23_08945. KEGG R02017.
- dADP + ADP ⇌ ATP + dAMP in the intracellular. ATP:dAMP phosphotransferase (EC 2.7.4.11, 2.7.4.3), encoded by BSUW23_00695. KEGG R01547.
- H(+) + dAMP + ADP ⇌ ATP + 2'-deoxyadenosine in the intracellular. ATP:deoxyadenosine 5'-phosphotransferase (EC 2.7.1.74, 2.7.1.76), encoded by BSUW23_00075. KEGG R02089.
- adenine + 2-deoxy-alpha-D-ribose 1-phosphate(2-) ⇌ 2'-deoxyadenosine + phosphate in the intracellular. Deoxyadenosine:orthophosphate ribosyltransferase (EC 2.4.2.1, 2.4.2.4), encoded by BSUW23_10490 or BSUW23_11535. KEGG R02557.
- H2O + dAMP ⇌ 2'-deoxyadenosine + phosphate in the intracellular. 2'-Deoxyadenosine 5'-monophosphate phosphohydrolase (EC 3.1.3.5), encoded by BSUW23_00075. KEGG R02088.
- pyruvate + dGTP(3-) ⇌ H(+) + dGDP + phosphoenolpyruvate in the intracellular. dGTP:pyruvate 2-O-phosphotransferase (EC 2.7.1.40), encoded by BSUW23_14185 or BSUW23_11150. KEGG R01858.
- H(+) + ATP + dGDP ⇌ dGTP(3-) + ADP in the intracellular. ATP:dGDP phosphotransferase (EC 2.7.4.6), encoded by BSUW23_11150 or BSUW23_14185. KEGG R01857.
- diphosphate(3-) + DNA ⇌ dGTP(3-) + DNA in the intracellular. Deoxyguanosine 5'-triphosphate:DNA deoxynucleotidyltransferase (DNA-directed) (EC 2.7.7.7), encoded by BSUW23_00015 or BSUW23_00100 or BSUW23_00160 or BSUW23_08540 or BSUW23_12670 or BSUW23_14140 or BSUW23_14210. KEGG R00376.
- adenine + 5-phosphoribosyl diphosphate ⇌ diphosphate(3-) + AMP in the intracellular. AMP:diphosphate phospho-D-ribosyltransferase (EC 2.4.2.7, 2.4.2.8), encoded by BSUW23_13365. KEGG R00190.
- 2 H(+) + diphosphate(3-) + GMP(3-) + AMP ⇌ NH4(+) + 5'-xanthylate(2-) + ATP in the intracellular. Xanthosine-5'-phosphate:ammonia ligase (AMP-forming) (EC 6.3.4.1, 6.3.5.2), encoded by BSUW23_03225. KEGG R01230.
- 2 H(+) + H2O + allantoate ⇌ CO(2) + NH4(+) + (S)-2-ureidoglycine in the intracellular. allantoate amidinohydrolase (decarboxylating) (EC 3.5.3.9), encoded by BSUW23_15875. KEGG R02423.
- 2 H(+) + urea + H2O ⇌ CO(2) + 2 NH4(+) in the intracellular. Urea amidohydrolase (EC 3.5.1.5), encoded by BSUW23_18050 or BSUW23_18055 or BSUW23_18060. KEGG R00131.
- H(+) + 5-hydroxy-2-oxo-4-ureido-2,5-dihydro-1H-imidazole-5-carboxylate ⇌ CO(2) + Allantoin in the intracellular. 2-oxo-4-hydroxy-4-carboxy-5-ureidoimidazoline decarboxylase (EC 4.1.1.-, 4.1.1.n1), encoded by BSUW23_15825. KEGG R06604, R06605.
- H2O + Allantoin ⇌ H(+) + allantoate in the intracellular. Allantoin amidohydrolase (EC 3.5.2.5), encoded by BSUW23_15805. KEGG R02424, R02425.
- H(+) + adenine + H2O ⇌ NH4(+) + hypoxanthine in the intracellular. Adenine aminohydrolase (EC 3.5.4.2), encoded by BSUW23_03330 or BSUW23_07465. KEGG R01244.
- hypoxanthine + 2-deoxy-alpha-D-ribose 1-phosphate(2-) ⇌ phosphate + 2'-deoxyinosine in the intracellular. Deoxyinosine:orthophosphate ribosyltransferase (EC 2.4.2.1, 2.4.2.4), encoded by BSUW23_10490 or BSUW23_11535. KEGG R02748.
- hypoxanthine + 5-phosphoribosyl diphosphate ⇌ diphosphate(3-) + IMP(2-) in the intracellular. IMP:diphosphate phospho-D-ribosyltransferase (EC 2.4.2.8), encoded by BSUW23_00350. KEGG R01132.
- H(+) + NADH(2-) + 5'-xanthylate(2-) ⇌ IMP(2-) + H2O + NAD(+) in the intracellular. IMP:NAD+ oxidoreductase (EC 1.1.1.205), encoded by BSUW23_00050. KEGG R01130.
- H2O + ITP(3-) ⇌ H(+) + diphosphate(3-) + IMP(2-) in the intracellular. Inosine 5'-triphosphate pyrophosphohydrolase (EC 3.6.1.-, 3.6.1.19, 3.6.1.8), encoded by BSUW23_13755. KEGG R00720.
- IMP(2-) + H2O ⇌ 5-formamido-1-(5-phospho-D-ribosyl)imidazole-4-carboxamide(2-) in the intracellular. IMP 1,2-hydrolase (decyclizing) (EC 2.1.2.3, 3.5.4.10), encoded by BSUW23_03305. KEGG R01127.
- 10-formyltetrahydrofolate(2-) + 5-amino-1-(5-phospho-D-ribosyl)imidazole-4-carboxamide(2-) ⇌ 5-formamido-1-(5-phospho-D-ribosyl)imidazole-4-carboxamide(2-) + (6S)-5,6,7,8-tetrahydrofolate in the intracellular. 10-Formyltetrahydrofolate:5'-phosphoribosyl-5-amino-4-imidazolecarboxamide formyltransferase (EC 2.1.2.3), encoded by BSUW23_03305 or BSUW23_01135 or BSUW23_03300. KEGG R04560.
- ATP + 5-amino-1-(5-phospho-D-ribosyl)imidazole-4-carboxamide(2-) + formate ⇌ 5-formamido-1-(5-phospho-D-ribosyl)imidazole-4-carboxamide(2-) + ADP + phosphate in the intracellular. 5-formaminoimidazole-4-carboxamide-1-beta-D-ribofuranosyl 5'-monophosphate synthetase (EC 6.3.4.-), encoded by BSUW23_03305. KEGG R06975.
- H(+) + N(2)-formyl-N(1)-(5-phospho-D-ribosyl)glycinamide(2-) + (6S)-5,6,7,8-tetrahydrofolate ⇌ 10-formyltetrahydrofolate(2-) + N(1)-(5-phospho-D-ribosyl)glycinamide(1-) in the intracellular. 10-Formyltetrahydrofolate:5'-phosphoribosylglycinamide formyltransferase (EC 2.1.2.2), encoded by BSUW23_01135 or BSUW23_03300 or BSUW23_03305. KEGG R04325.
- H(+) + N(1)-(5-phospho-D-ribosyl)glycinamide(1-) + ADP + phosphate ⇌ glycine + ATP + 5-phosphonato-D-ribosylaminium(1-) in the intracellular. 5-Phospho-D-ribosylamine:glycine ligase (ADP-forming) (EC 6.3.4.13), encoded by BSUW23_03310. KEGG R04144.
- hypoxanthine + D-ribose 5-phosphate ⇌ IMP(2-) + H2O in the intracellular. 5'-Inosinate phosphoribohydrolase (EC 3.2.2.12), encoded by BSUW23_00350. KEGG R01128.
- 9H-xanthine + 5-phosphoribosyl diphosphate ⇌ diphosphate(3-) + 5'-xanthylate(2-) in the intracellular. XMP:pyrophosphate phosphoribosyltransferase (EC 2.4.2.22, 2.4.2.8), encoded by BSUW23_00350 or BSUW23_10810. KEGG R02142.
- guanine + 5-phosphoribosyl diphosphate ⇌ diphosphate(3-) + GMP(3-) in the intracellular. GMP:diphosphate 5-phospho-alpha-D-ribosyltransferase (EC 2.4.2.22, 2.4.2.7, 2.4.2.8), encoded by BSUW23_00350 or BSUW23_10810 or BSUW23_13365. KEGG R01229.
- H2O + GTP ⇌ H(+) + diphosphate(3-) + GMP(3-) in the intracellular. GTP diphosphohydrolase (diphosphate-forming) (EC 3.5.4.25, 3.6.1.19, 3.6.1.55, 3.6.1.8, 3.6.1.9), encoded by BSUW23_13755. KEGG R00426.
- H(+) + ATP + sulfate ⇌ diphosphate(3-) + adenosine 5'-phosphosulfate in the intracellular. ATP:sulfate adenylyltransferase (EC 2.7.7.4), encoded by BSUW23_05535 or BSUW23_08025. KEGG R00529.
- H(+) + 3'-phosphoadenosine-5'-phosphosulfate + ADP ⇌ adenosine 5'-phosphosulfate + ATP in the intracellular. ATP:adenylylsulfate 3'-phosphotransferase (EC 2.7.1.25), encoded by BSUW23_05530 or BSUW23_08030. KEGG R00509.
- H(+) + diphosphate(3-) + 5'-xanthylate(2-) ⇌ XTP(3-) + H2O in the intracellular. XTP pyrophosphohydrolase (EC 3.6.1.-, 3.6.1.19), encoded by BSUW23_13755. KEGG R02720.
- dITP + H2O ⇌ H(+) + diphosphate(3-) + dIMP in the intracellular. 2'-Deoxyinosine-5'-triphosphate pyrophosphohydrolase (EC 3.6.1.-, 3.6.1.19), encoded by BSUW23_13755. KEGG R03531.
- 5-phosphoribosyl diphosphate + 5-amino-4-imidazolecarboxyamide ⇌ diphosphate(3-) + 5-amino-1-(5-phospho-D-ribosyl)imidazole-4-carboxamide(2-) in the intracellular. 1-(5'-Phosphoribosyl)-5-amino-4-imidazolecarboxamide:pyrophosphate phosphoribosyltransferase (EC 2.4.2.7), encoded by BSUW23_13365. KEGG R04378.
- (2S)-2-[5-amino-1-(5-O-phosphonato-beta-D-ribosyl)imidazole-4-carboxamido]succinate ⇌ 5-amino-1-(5-phospho-D-ribosyl)imidazole-4-carboxamide(2-) + fumarate(2-) in the intracellular. 1-(5'-Phosphoribosyl)-5-amino-4-(N-succinocarboxamide)-imidazole AMP-lyase (EC 4.3.2.2), encoded by BSUW23_03265. KEGG R04559.
- H(+) + NADH(2-) + oxalurate ⇌ (-)-ureidoglycolate + NAD(+) in the intracellular. (S)-Ureidoglycolate:NAD+ oxidoreductase (EC 1.1.1.154), encoded by BSUW23_06275. KEGG R02935.
- H(+) + NADH(2-) + dioxygen + 7,9-dihydro-1H-purine-2,6,8(3H)-trione ⇌ 5-hydroxyisouric acid + H2O + NAD(+) in the intracellular. urate,NADH:oxygen oxidoreductase (5-hydroxyisourate forming) (EC 1.14.13.113), encoded by BSUW23_15825. KEGG R09514.
- H2O + dioxygen + 7,9-dihydro-1H-purine-2,6,8(3H)-trione ⇌ 5-hydroxyisouric acid + hydrogen peroxide in the intracellular. Urate:oxygen oxidoreductase (EC 1.7.3.3), encoded by BSUW23_15825. KEGG R02106.
- H(+) + 5-hydroxy-2-oxo-4-ureido-2,5-dihydro-1H-imidazole-5-carboxylate ⇌ 5-hydroxyisouric acid + H2O in the intracellular. 5-hydroxyisourate amidohydrolase (EC 3.5.2.17), encoded by BSUW23_15830. KEGG R06601.
- H(+) + oxalurate + NADPH ⇌ (-)-ureidoglycolate + NADP(+) in the intracellular. (S)-Ureidoglycolate:NADP+ oxidoreductase (EC 1.1.1.154), encoded by BSUW23_06275. KEGG R02936.
- hypoxanthine + alpha-D-ribose 1-phosphate(2-) ⇌ inosine + phosphate in the intracellular. inosine:phosphate alpha-D-ribosyltransferase (EC 2.4.2.1, 2.4.2.15, 2.4.2.44), encoded by BSUW23_10490 or BSUW23_11535. KEGG R01863.
- H(+) + GTP + ADP ⇌ ATP + GDP(2-) in the intracellular. ATP:GDP phosphotransferase (EC 2.7.4.6, 2.7.4.8), encoded by BSUW23_11150 or BSUW23_14185. KEGG R00330.
- H(+) + AMP + 5-phosphoribosyl diphosphate ⇌ ATP + D-ribose 5-phosphate in the intracellular. ATP:D-ribose-5-phosphate diphosphotransferase (EC 2.7.6.1), encoded by BSUW23_00265. KEGG R01049.
- alpha-D-ribose 1-phosphate(2-) ⇌ D-ribose 5-phosphate in the intracellular. D-Ribose 1,5-phosphomutase (EC 5.4.2.2, 5.4.2.7), encoded by BSUW23_11540 or BSUW23_04700. KEGG R01057.
- H2O + ADP-D-ribose ⇌ 2 H(+) + AMP + D-ribose 5-phosphate in the intracellular. ADP-ribose ribophosphohydrolase (EC 3.6.1.-, 3.6.1.13, 3.6.1.21, 3.6.1.53), encoded by BSUW23_11615. KEGG R01054.
- H(+) + (2S)-2-[5-amino-1-(5-O-phosphonato-beta-D-ribosyl)imidazole-4-carboxamido]succinate + ADP + phosphate ⇌ ATP + L-aspartate(1-) + 5-amino-1-(5-phosphonato-D-ribosyl)imidazole-4-carboxylate in the intracellular. 1-(5-Phosphoribosyl)-5-amino-4-carboxyimidazole:L-aspartate ligase (ADP-forming) (EC 6.3.2.6), encoded by BSUW23_03270. KEGG R04591.
- 5-amino-1-(5-phosphonato-D-ribosyl)imidazole-4-carboxylate ⇌ 5-carboxylatoamino-1-(5-O-phosphonato-D-ribosyl)imidazole(3-) in the intracellular. 5-carboxyamino-1-(5-phospho-D-ribosyl)imidazole carboxymutase (EC 5.4.99.18), encoded by BSUW23_03255. KEGG R07405.
- ATP + ADP ⇌ ATP + ADP in the intracellular. ATP:ADP phosphatransferase (EC 2.4.2.12, 2.7.4.6, 3.6.4.10), encoded by BSUW23_11150 or BSUW23_14185. KEGG R00124.
- AMP + ATP ⇌ 2 ADP in the intracellular. ATP:AMP phosphotransferase (EC 2.7.4.3), encoded by BSUW23_00695. KEGG R00127.
- H(+) + ATP + IDP ⇌ ITP(3-) + ADP in the intracellular. ATP:IDP phosphotransferase (EC 2.7.4.6), encoded by BSUW23_11150. KEGG R00722.
- H(+) + AMP + guanosine 3'-diphosphate 5'-triphosphate ⇌ ATP + GTP in the intracellular. ATP:GTP 3'-diphosphotransferase (EC 2.7.6.5), encoded by BSUW23_05865 or BSUW23_13360. KEGG R00429.
- H2O + 2',3'-cyclic GMP ⇌ H(+) + 3'-GMP in the intracellular. 2',3'-Cyclic GMP 3'-nucleotidohydrolase (EC 3.1.4.16), encoded by BSUW23_03970. KEGG R05135.
- H2O + 2',3'-cyclic AMP ⇌ H(+) + 3'-AMP in the intracellular. 2',3'-Cyclic AMP 3'-nucleotidohydrolase (EC 3.1.4.16), encoded by BSUW23_03970. KEGG R03537.
- dIDP + ATP ⇌ dITP + ADP in the intracellular. ATP:dIDP phosphotransferase (EC 2.7.4.6), encoded by BSUW23_11150. KEGG R03530.
- H(+) + AMP + ADP ⇌ adenosine + ATP in the intracellular. ATP:adenosine 5'-phosphotransferase (EC 2.7.1.20, 2.7.1.74), encoded by BSUW23_00075. KEGG R00185.
- adenosine + phosphate ⇌ adenine + alpha-D-ribose 1-phosphate(2-) in the intracellular. Adenosine:phosphate alpha-D-ribosyltransferase (EC 2.4.2.1, 2.4.2.28), encoded by BSUW23_10490 or BSUW23_11535. KEGG R01561.
- H2O + adenosine ⇌ adenine + beta-D-ribose in the intracellular. Adenosine ribohydrolase (EC 3.2.2.1, 3.2.2.7, 3.2.2.8), encoded by BSUW23_10490 or BSUW23_11535. KEGG R01245.
- 9H-xanthine + alpha-D-ribose 1-phosphate(2-) ⇌ xanthosine + phosphate in the intracellular. Xanthosine:orthophosphate ribosyltransferase (EC 2.4.2.-, 2.4.2.1), encoded by BSUW23_10490 or BSUW23_11535. KEGG R02297.
- guanine + alpha-D-ribose 1-phosphate(2-) ⇌ guanosine + phosphate in the intracellular. guanosine:phosphate alpha-D-ribosyltransferase (EC 2.4.2.1, 2.4.2.15), encoded by BSUW23_10490 or BSUW23_11535. KEGG R02147.
- adenosine + phosphate ⇌ AMP + H2O in the intracellular. Adenosine 5'-monophosphate phosphohydrolase (EC 3.1.3.1, 3.1.3.2, 3.1.3.31, 3.1.3.5, 3.1.3.6, 3.6.1.11, 3.6.1.5, 3.6.1.9), encoded by BSUW23_00075. KEGG R00183.